One subsystem of TRUNC_050 (petemeng/metagenomics-best-practices), a genome-scale metabolic model of an organism or community that the file does not name: 16 reactions and 1 gene.

reaction | equation | compartment | EC | gene rule | PMID
Adenosine aminohydrolase | H+ + H2O + Adenosine → NH3 + Inosine | cytosol | 3.5.4.4 | TRUNC_050__k141_45374_24 | -
inosine:phosphate alpha-D-ribosyltransferase | Phosphate + Inosine ⇌ Ribose 1-phosphate + HYXN | cytosol | 2.4.2.1 | TRUNC_050__k141_45374_24 | -
Deoxyinosine:orthophosphate ribosyltransferase | Phosphate + Deoxyinosine ⇌ HYXN + deoxyribose-1-phosphate | cytosol | 2.4.2.1 | TRUNC_050__k141_45374_24 | -
Deoxyguanosine:orthophosphate ribosyltransferase | Phosphate + Deoxyguanosine ⇌ Guanine + deoxyribose-1-phosphate | cytosol | 2.4.2.1 | TRUNC_050__k141_45374_24 | -
guanosine:phosphate alpha-D-ribosyltransferase | Phosphate + Guanosine ⇌ Ribose 1-phosphate + Guanine | cytosol | 2.4.2.1 | TRUNC_050__k141_45374_24 | -
D-Ribose 1,5-phosphomutase | Ribose 1-phosphate ⇌ ribose-5-phosphate | cytosol | 5.4.2.7 | - | -
Adenosine:phosphate alpha-D-ribosyltransferase | Phosphate + Adenosine ⇌ Adenine + Ribose 1-phosphate | cytosol | 2.4.2.1 | TRUNC_050__k141_45374_24 | -
Deoxyadenosine:orthophosphate ribosyltransferase | Phosphate + Deoxyadenosine ⇌ Adenine + deoxyribose-1-phosphate | cytosol | 2.4.2.1 | TRUNC_050__k141_45374_24 | -
deoxyuridine:orthophosphate 2-deoxy-D-ribosyltransferase | Phosphate + Deoxyuridine ⇌ deoxyribose-1-phosphate + Uracil | cytosol | 2.4.2.1 | TRUNC_050__k141_45374_24 | -
2-Deoxy-D-ribose 1-phosphate 1,5-phosphomutase | deoxyribose-1-phosphate ⇌ deoxyribose-5-phosphate | cytosol | 5.4.2.7 | - | -
purine-nucleoside:phosphate ribosyltransferase | Phosphate + Nebularine ⇌ Ribose 1-phosphate + Purine | cytosol | 2.4.2.1 | TRUNC_050__k141_45374_24 | -
D-Ribose 1,5-phosphomutase | Ribose 1-phosphate ⇌ alpha-D-Ribose 5-phosphate | cytosol | 5.4.2.7 | - | -
N-Ribosylnicotinamide:orthophosphate ribosyltransferase | Phosphate + N-Ribosylnicotinamide → H+ + Ribose 1-phosphate + Nicotinamide | cytosol | 2.4.2.1 | TRUNC_050__k141_45374_24 | -
Nicotinate D-ribonucleoside:orthophosphate ribosyltransferase | Phosphate + Nicotinate D-ribonucleoside → H+ + Ribose 1-phosphate + Niacin | cytosol | 2.4.2.1 | TRUNC_050__k141_45374_24 | -
Xanthosine:orthophosphate ribosyltransferase | Phosphate + Xanthosine → Ribose 1-phosphate + XAN | cytosol | 2.4.2.1 | TRUNC_050__k141_45374_24 | -
Deoxyadenosine aminohydrolase | H+ + H2O + Deoxyadenosine → NH3 + Deoxyinosine | cytosol | 3.5.4.4 | TRUNC_050__k141_45374_24 | -

Subsystem: purine ribonucleosides degradation